Cardiolipin Biosynthesis CL(i-13:0/i-13:0/a-15:0/i-19:0)[rac] (SMP0558166)

Organism: Bos taurus
Category: Metabolite Pathway / Metabolic
Propagated by homology from SMP0382659

Reactions among these elements:
1. Dihydroxyacetone phosphate + NADH => Glycerol 3-phosphate + NAD; catalyst: Glycerol-3-phosphate dehydrogenase [NAD(+)], cytoplasmic (GPD1)
2. Isotridecanoyl-CoA + Glycerol 3-phosphate => Coenzyme A + LysoPA(i-13:0/0:0); catalyst: Glycerol-3-phosphate acyltransferase
3. LysoPA(i-13:0/0:0) + Isotridecanoyl-CoA => PA(i-13:0/i-13:0) + Coenzyme A; catalyst: 1-Acyl-sn-glycerol-3-phosphate acyltransferase epsilon
4. Cytidine triphosphate + PA(i-13:0/i-13:0) => Pyrophosphate + CDP-DG(i-13:0/i-13:0); catalyst: Phosphatidate cytidylyltransferase 2
5. CDP-DG(i-13:0/i-13:0) + Glycerol 3-phosphate => PGP(i-13:0/i-13:0) + Cytidine monophosphate; catalyst: CDP-diacylglycerol--glycerol-3-phosphate 3-phosphatidyltransferase, mitochondrial

Proteins:
Glycerol-3-phosphate dehydrogenase [NAD(+)], cytoplasmic (GPD1, Q5EA88); Glycerol-3-phosphate dehydrogenase [NAD(+)], cytoplasmic (GPD1, Q2HJE6); Phosphatidate cytidylyltransferase 2 (CDS2, A0JNC1); CDP-diacylglycerol--glycerol-3-phosphate 3-phosphatidyltransferase, mitochondrial (PGS1, Q2KJ28); Glycerol-3-phosphate acyltransferase; 1-Acyl-sn-glycerol-3-phosphate acyltransferase epsilon; Phosphatidylglycerophosphatase and protein-tyrosine phosphatase 1; Cardiolipin synthase

Genes in the diagram:
GPAM, AGPAT4, PTPMT1, CRLS1

Metabolites:
CDP-DG(a-15:0/i-19:0); CDP-DG(i-13:0/i-13:0); Coenzyme A; Cytidine monophosphate; Cytidine triphosphate; Dihydroxyacetone phosphate; Glycerol 3-phosphate; Hydrogen Ion; Isotridecanoyl-CoA; LysoPA(i-13:0/0:0); NAD; NADH; PA(i-13:0/i-13:0); PG(16:0/16:0); PGP(i-13:0/i-13:0); Phosphate; Pyrophosphate; Water

Description:
Cardiolipin (CL) is an important component of the inner mitochondrial membrane where it constitutes about 20% of the total lipid composition. It is essential for the optimal function of numerous enzymes that are involved in mitochondrial energy metabolism (Wikipedia). Cardiolipin biosynthesis occurs mainly in the mitochondria, but there also exists an alternative synthesis route for CDP-diacylglycerol that takes place in the endoplasmic reticulum. This second route may supplement this pathway. All membrane-localized enzymes are coloured dark green in the image. First, dihydroxyacetone phosphate (or glycerone phosphate) from glycolysis is used by the cytosolic enzyme glycerol-3-phosphate dehydrogenase [NAD(+)] to synthesize sn-glycerol 3-phosphate. Second, the mitochondrial outer membrane enzyme glycerol-3-phosphate acyltransferase esterifies an acyl-group to the sn-1 position of sn-glycerol 3-phosphate to form 1-acyl-sn-glycerol 3-phosphate (lysophosphatidic acid or LPA). Third, the enzyme 1-acyl-sn-glycerol-3-phosphate acyltransferase converts LPA into phosphatidic acid (PA or 1,2-diacyl-sn-glycerol 3-phosphate) by esterifying an acyl-group to the sn-2 position of the glycerol backbone. PA is then transferred to the inner mitochondrial membrane to continue cardiolipin synthesis. Fourth, magnesium-dependent phosphatidate cytidylyltransferase catalyzes the conversion of PA into CDP-diacylglycerol. Fifth, CDP-diacylglycerol--glycerol-3-phosphate 3-phosphatidyltransferase synthesizes phosphatidylglycerophosphate (PGP). Sixth, phosphatidylglycerophosphatase and protein-tyrosine phosphatase dephosphorylates PGP to form phosphatidylglycerol (PG). Last, cardiolipin synthase catalyzes the synthesis of cardiolipin by transferring a phosphatidyl group from a second CDP-diacylglycerol to PG. It requires a divalent metal cation cofactor.

References:
PMID 16305752, PMID 16276094, PMID 19393038